Pyrimidine metabolism in Streptomyces lydicus
Subsystem of KBase model GCF_001729485.1, a genome-scale metabolic model of Streptomyces lydicus. It holds 48 reactions and 37 genes.
The model file names no subsystems; reactions are grouped by the subsystem or pathway that their identifiers have in BiGG, VMH, KEGG or MetaCyc, so a group may be only a fragment of its pathway.

1. ATP:CMP phosphotransferase (rxn00364_c0), EC 2.7.4.14, 2.7.4.25
   ATP + CMP + H+ <=> ADP + CDP  (cytosol)
   Genes: SL103_RS10455

2. 2'-Deoxycytidine diphosphate:oxidized-thioredoxin 2'-oxidoreductase (rxn06076_c0), EC 1.17.4.1
   CDP + trdrd => H2O + dCDP + trdox  (cytosol)
   Genes: SL103_RS29685 or SL103_RS29680

3. ATP:dCDP phosphotransferase (rxn01673_c0), EC 2.7.4.6
   ATP + dCDP <=> ADP + dCTP  (cytosol)
   Genes: SL103_RS06040

4. dCTP aminohydrolase (rxn01672_c0), EC 3.5.4.13
   H2O + H+ + dCTP => NH3 + dUTP  (cytosol)
   Genes: SL103_RS00965

5. ATP:dUDP phosphotransferase (rxn01678_c0), EC 2.7.4.6
   ATP + dUDP <=> ADP + dUTP  (cytosol)
   Genes: SL103_RS06040

6. dUTP nucleotidohydrolase (rxn01519_c0), EC 3.6.1.19, 3.6.1.23
   H2O + dUTP => PPi + 2 H+ + dUMP  (cytosol)
   Genes: SL103_RS26785

7. ATP:deoxyuridine 5'-phosphotransferase (rxn01518_c0), EC 2.7.1.21
   ATP + Deoxyuridine <=> ADP + H+ + dUMP  (cytosol)
   Genes: SL103_RS26885

8. 2'-Deoxyuridine 5'-monophosphate phosphohydrolase (rxn01521_c0), EC 3.1.3.5
   H2O + dUMP => Phosphate + Deoxyuridine  (cytosol)
   Genes: SL103_RS11675 and SL103_RS32630

9. deoxyuridine:orthophosphate 2-deoxy-D-ribosyltransferase (rxn01799_c0), EC 2.4.2.1, 2.4.2.23, 2.4.2.3
   Phosphate + Deoxyuridine <=> Uracil + deoxyribose-1-phosphate  (cytosol)
   Genes: SL103_RS31115

10. uracil hydro-lyase (adding D-ribose 5-phosphate;pseudouridine-5'-phosphate-forming) (rxn00776_c0), EC 3.2.-.-, 4.2.1.70
   Uracil + ribose-5-phosphate => H2O + Pseudouridine 5'-phosphate  (cytosol)
   Genes: (SL103_RS02360 and SL103_RS27550) or (SL103_RS10430 and SL103_RS08915)

11. UMP:diphosphate phospho-alpha-D-ribosyltransferase (rxn00711_c0), EC 2.4.2.9
   Uracil + PRPP => PPi + H+ + UMP  (cytosol)
   Genes: SL103_RS34615 and SL103_RS12095

12. Uridine 5'-monophosphate phosphohydrolase (rxn00708_c0), EC 3.1.3.5
   H2O + UMP => Phosphate + Uridine  (cytosol)
   Genes: SL103_RS11675 and SL103_RS32630

13. GTP:uridine 5'-phosphotransferase (rxn00713_c0), EC 2.7.1.48
   GTP + Uridine <=> GDP + H+ + UMP  (cytosol)
   Genes: SL103_RS09420

14. ATP:uridine 5'-phosphotransferase (rxn00709_c0), EC 2.7.1.48
   ATP + Uridine <=> ADP + H+ + UMP  (cytosol)
   Genes: SL103_RS09420

15. ITP:uridine 5'-phosphotransferase (rxn00715_c0), EC 2.7.1.48
   ITP + Uridine <=> H+ + IDP + UMP  (cytosol)
   Genes: SL103_RS09420

16. ITP:cytidine 5'-phosphotransferase (rxn00707_c0), EC 2.7.1.48
   ITP + Cytidine <=> CMP + H+ + IDP  (cytosol)
   Genes: SL103_RS10455

17. Cytidine aminohydrolase (rxn01368_c0), EC 3.5.4.5
   H2O + H+ + Cytidine <=> NH3 + Uridine  (cytosol)
   Genes: SL103_RS31240

18. thymidine:phosphate deoxy-alpha-D-ribosyltransferase (rxn01146_c0), EC 2.4.2.2, 2.4.2.4
   Phosphate + Thymidine <=> Thymine + deoxyribose-1-phosphate  (cytosol)
   Genes: SL103_RS31235

19. 5,10-Methylenetetrahydrofolate:dUMP C-methyltransferase (rxn01520_c0), EC 2.1.1.45
   5-10-Methylenetetrahydrofolate + dUMP => dTMP + Dihydrofolate  (cytosol)

20. Thymidylate 5'-phosphohydrolase (rxn01145_c0), EC 3.1.3.35, 3.1.3.5
   H2O + dTMP => Phosphate + Thymidine  (cytosol)
   Genes: SL103_RS11675 and SL103_RS32630

21. ATP:thymidine 5'-phosphotransferase (rxn01143_c0), EC 2.7.1.21
   ATP + Thymidine <=> ADP + H+ + dTMP  (cytosol)
   Genes: SL103_RS26885

22. ATP:dTMP phosphotransferase (rxn01513_c0), EC 2.7.4.12, 2.7.4.13, 2.7.4.9
   ATP + H+ + dTMP <=> ADP + dTDP  (cytosol)
   Genes: SL103_RS33625

23. ATP:dTDP phosphotransferase (rxn01512_c0), EC 2.7.4.6
   ATP + dTDP <=> ADP + TTP  (cytosol)
   Genes: SL103_RS06040

24. ATP:dCMP phosphotransferase (rxn01219_c0), EC 2.7.4.14, 2.7.4.25
   ATP + H+ + dCMP <=> ADP + dCDP  (cytosol)
   Genes: SL103_RS10455

25. NADPH:oxidized-thioredoxin oxidoreductase (rxn05289_c0), EC 1.6.4.5, 1.8.1.9
   NADPH + H+ + trdox <=> NADP + trdrd  (cytosol)
   Genes: SL103_RS24870 and SL103_RS32545 and SL103_RS20765 and SL103_RS17100 and SL103_RS35590 and SL103_RS20750

26. 2'-Deoxyuridine 5'-diphosphate:oxidized-thioredoxin 2'-oxidoreductase (rxn06075_c0), EC 1.17.4.1
   UDP + trdrd => H2O + dUDP + trdox  (cytosol)
   Genes: SL103_RS29685 or SL103_RS29680

27. ATP:CDP phosphotransferase (rxn00409_c0), EC 2.7.4.6
   ATP + CDP <=> ADP + CTP  (cytosol)
   Genes: SL103_RS06040

28. UTP:ammonia ligase(ADP-forming) (rxn00410_c0), EC 6.3.4.2
   ATP + NH3 + UTP <=> ADP + Phosphate + CTP + 2 H+  (cytosol)
   Genes: SL103_RS10390

29. CTP aminohydrolase (rxn00407_c0), EC 3.5.4.13
   H2O + CTP + H+ => NH3 + UTP  (cytosol)
   Genes: SL103_RS00965

30. UTP:L-glutamine amido-ligase (ADP-forming) (rxn00412_c0), EC 6.3.4.2
   H2O + ATP + L-Glutamine + UTP => ADP + Phosphate + L-Glutamate + CTP + 2 H+  (cytosol)
   Genes: SL103_RS10390

31. UTP:cytidine 5'-phosphotransferase (rxn00368_c0), EC 2.7.1.48
   UTP + Cytidine <=> UDP + CMP + H+  (cytosol)
   Genes: SL103_RS09420

32. ATP:UDP phosphotransferase (rxn00117_c0), EC 2.7.4.6
   ATP + UDP <=> ADP + UTP  (cytosol)
   Genes: SL103_RS06040

33. 2'-Deoxycytidine 5'-monophosphate phosphohydrolase (rxn01218_c0), EC 3.1.3.-, 3.1.3.5
   H2O + dCMP => Phosphate + Deoxycytidine  (cytosol)
   Genes: SL103_RS11675 and SL103_RS32630

34. Deoxycytidine aminohydrolase (rxn01800_c0), EC 3.5.4.14, 3.5.4.5
   H2O + H+ + Deoxycytidine => NH3 + Deoxyuridine  (cytosol)
   Genes: SL103_RS31240

35. Cytosine aminohydrolase (rxn00717_c0), EC 3.5.4.1
   H2O + H+ + Cytosine => NH3 + Uracil  (cytosol)
   Genes: SL103_RS01655 and SL103_RS02085

36. Orotidine-5'-phosphate:diphosphate phospho-alpha-D-ribosyl-transferase (rxn01362_c0), EC 2.4.2.10
   PRPP + Orotate => PPi + H+ + Orotidylic acid  (cytosol)
   Genes: SL103_RS01070

37. orotidine-5'-phosphate carboxy-lyase (UMP-forming) (rxn00710_c0), EC 4.1.1.23
   H+ + Orotidylic acid => CO2 + UMP  (cytosol)
   Genes: SL103_RS12130

38. (S)-Dihydroorotate amidohydrolase (rxn01465_c0), EC 3.5.2.3
   H2O + S-Dihydroorotate <=> H+ + N-Carbamoyl-L-aspartate  (cytosol)
   Genes: SL103_RS12105

39. 2',3'-Cyclic CMP 3'-nucleotidohydrolase (rxn02762_c0), EC 3.1.4.16
   H2O + 2',3'-Cyclic CMP => H+ + 3'-CMP  (cytosol)
   Genes: SL103_RS09255

40. Cytidine-5'-monophosphate phosphohydrolase (rxn00363_c0), EC 3.1.3.5, 3.1.3.91
   H2O + CMP => Phosphate + Cytidine  (cytosol)
   Genes: SL103_RS11675 and SL103_RS32630

41. GTP:cytidine 5'-phosphotransferase (rxn00369_c0), EC 2.7.1.-, 2.7.1.48
   GTP + Cytidine <=> GDP + CMP + H+  (cytosol)
   Genes: SL103_RS09420

42. ATP:cytidine 5'-phosphotransferase (rxn00365_c0), EC 2.7.1.-, 2.7.1.213, 2.7.1.48
   ATP + Cytidine <=> ADP + CMP + H+  (cytosol)
   Genes: SL103_RS09420

43. 2',3'-Cyclic UMP 3'-nucleotidohydrolase (rxn02522_c0), EC 3.1.4.16
   H2O + 2',3'-Cyclic UMP => H+ + 3'-UMP  (cytosol)
   Genes: SL103_RS09255

44. 5-Methylcytosine aminohydrolase (rxn01025_c0), EC 3.5.4.1
   H2O + H+ + 5-Methylcytosine => NH3 + Thymine  (cytosol)
   Genes: SL103_RS01655 and SL103_RS02085

45. hydrogen-carbonate:L-glutamine amido-ligase (ADP-forming, carbamate-phosphorylating) (rxn00414_c0), EC 6.3.5.5
   H2O + 2 ATP + L-Glutamine + H2CO3 => 2 ADP + Phosphate + L-Glutamate + 2 H+ + Carbamoylphosphate  (cytosol)
   Genes: SL103_RS12120 and SL103_RS12115

46. Carbamoyl-phosphate:L-aspartate carbamoyltransferase (rxn01018_c0), EC 2.1.3.2
   L-Aspartate + Carbamoylphosphate => Phosphate + H+ + N-Carbamoyl-L-aspartate  (cytosol)
   Genes: SL103_RS12100

47. 5,6-Dihydrouracil amidohydrolase (rxn01626_c0), EC 3.5.2.2
   H2O + Hydrouracil => H+ + 3-Ureidopropanoate  (cytosol)
   Genes: SL103_RS24475

48. 5,6-Dihydrothymine amidohydrolase (rxn02190_c0), EC 3.5.2.2
   H2O + Dihydrothymine => H+ + 3-Ureidoisobutyrate  (cytosol)
   Genes: SL103_RS24475